Cell cycle - Caulobacter - Sulfitobacter sp. S190
KEGG pathway susq04112
Organism: Sulfitobacter sp. S190 (Prokaryotes > Bacteria > Alphaproteobacteria > Sulfitobacter)
Genes are placed on KEGG's reference pathway by orthology. The organism may not use every step.
Only part of this genome's gene assignments is listed here.
Class: Cellular Processes > Cell growth and death

## Interactions and regulation (reference wiring, genes placed by orthology)
  Key: -> activation, -| inhibition, => induced expression, =| repressed expression, --- binding, -+- dissociation, ..> indirect effect, -/- lost interaction, ... state change.
  dnaA => K3756_07165 [dnaB]
  lon -| K3756_16615 [ccrM]

## Genes
  lon (K3756_09515): (GenBank) endopeptidase La [K01338; EC 3.4.21.53]
  K3756_10185: ATP-dependent Clp protease proteolytic subunit [K01358; EC 3.4.21.92]
  dnaA (K3756_00005): chromosomal replication initiator protein [K02313]
  K3756_07165: replicative DNA helicase [K02314; EC 5.6.2.3]
  K3756_05850: diguanylate cyclase [K02488; EC 2.7.7.65]
  K3756_06505: UDP-N-acetylglucosamine--N-acetylmuramyl-(pentapeptide) pyrophosphoryl-undecaprenol N-acetylglucosamine transferase [K02563; EC 2.4.1.227]
  ftsZ (K3756_06555): cell division protein FtsZ [K03531]
  clpX (K3756_10180): ATP-dependent Clp protease ATP-binding subunit ClpX [K03544]
  K3756_06500: putative lipid II flippase FtsW [K03588; EC 2.4.99.28]
  ftsA (K3756_06550): cell division protein FtsA [K03590]
  rseP (K3756_09085): regulator of sigma E protease [K11749; EC 3.4.24.-]
  K3756_16615: site-specific DNA-methyltransferase [K13581; EC 2.1.1.72]
  K3756_08610: response regulator [K13587; EC 2.7.13.3]
